One subsystem of 645463.57 (emmamglass/PATHGENN), a genome-scale metabolic model of Clostridioides difficile R20291: 4 reactions and 5 genes.
The model file names no subsystems; reactions are grouped by the subsystem or pathway that their identifiers have in BiGG, VMH, KEGG or MetaCyc, so a group may be only a fragment of its pathway.
Gene identifiers with a prefix, such as cdf:CD630_35180, appear to be sequence matches in KEGG and can belong to other species.

1. UDP-N-acetylmuramate:L-alanine ligase (ADP-forming), EC 6.3.2.8
   UDP-MurNAc + ATP + L-Alanine => UDP-N-acetylmuramoyl-L-alanine + ADP + Phosphate + H+  (cytosol)
   Genes: cdf:CD630_35180

2. UDP-N-acetylmuramoyl-L-alanine:D-glutamate ligase(ADP-forming), EC 6.3.2.9
   D-Glutamate + UDP-N-acetylmuramoyl-L-alanine + ATP => UDP-N-acetylmuramoyl-L-alanyl-D-glutamate + ADP + Phosphate + H+  (cytosol)
   Genes: cdl:CDR20291_2541

3. D-Glutamine amidohydrolase, EC 3.5.1.2, 3.5.1.35, 3.5.1.38
   D-Glutamine + H2O => NH3 + D-Glutamate  (cytosol)
   Genes: cdf:CD630_05580 or hht:F506_08165

4. Glutamate Racemase, EC 5.1.1.3
   L-Glutamate <=> D-Glutamate  (cytosol)
   Genes: cdf:CD630_35620

Genes: cdf:CD630_35180, cdl:CDR20291_2541, cdf:CD630_05580, hht:F506_08165, cdf:CD630_35620

Subsystem: D-Glutamine and D-glutamate metabolism